Glyoxylate and dicarboxylate metabolism in Pseudomonas putida TRO1
Subsystem of AGORA2 Pseudomonas putida TRO1, a genome-scale metabolic model of Pseudomonas putida TRO1, version 2.01. It holds 17 reactions and 39 genes.
Reactions are grouped by the subsystem they have in other AGORA2 strains.

reaction | equation | compartment | EC | gene rule | PMID
formamidase | Formamide + H2O => Formate + Ammonium | cytoplasm | 3.5.1.49 | - | -
Formate Dehydrogenase | Formate + NAD+ => CO2 + NADH | cytoplasm | 1.2.1.2 | C206_RS21770 or C206_RS21760 or C206_RS21755 or C206_RS21765 or C206_RS12350 or C206_RS09810 or C206_RS12345 | -
glu-L[c]:ferredoxin oxidoreductase (transaminating) | Oxidized ferredoxin + 2 L-glutamate <=> 2-Oxoglutarate + Reduced ferredoxin + L-glutamine | cytoplasm | 1.4.7.1 | 1227924.3.1815_5.peg or 1227924.3.2414_5.peg | -
Glyoxylate synthase, reversible | CoA + H+ + L-malate <=> Acetyl-CoA + glyoxylate + H2O | cytoplasm | 2.3.3.9 | 1227924.3.4846_45.peg or 1227924.3.5175_45.peg | -
glyoxalate carboligase | 2 glyoxylate + H+ => 2-Hydroxy-3-oxopropanoate + CO2 | cytoplasm | 4.1.1.47 | C206_RS24185 or C206_RS26115 | -
hydroxypyruvate isomerase | 3-hydroxypyruvate <=> 2-Hydroxy-3-oxopropanoate | cytoplasm | 5.3.1.22 | C206_RS24190 or C206_RS26110 or C206_RS02410 | -
tartronate semialdehyde reductase irreversible | 2-Hydroxy-3-oxopropanoate + H+ + NADH => D-glycerate + NAD+ | cytoplasm | - | C206_RS26105 or C206_RS24195 | -
tartronate semialdehyde reductase, NADP | 2-Hydroxy-3-oxopropanoate + H+ + NADPH <=> D-glycerate + NADP+ | cytoplasm | 1.1.1.60 | C206_RS24195 or C206_RS26105 | -
Glyoxylate Oxidase | glyoxylate + H2O + NAD+ => 2 H+ + NADH + oxalate(2-) | cytoplasm | - | C206_RS09510 or C206_RS05605 or C206_RS01815 or C206_RS07835 or C206_RS07300 or C206_RS05395 or C206_RS17480 or C206_RS27380 or C206_RS23120 or C206_RS17155 | -
Glycolate dehydrogenase (NAD) | glyoxylate + H+ + NADH => glycolate + NAD+ | cytoplasm | 1.1.1.26 | C206_RS06770 and C206_RS06770 | -
Glycolate oxidase | glycolate + O2 => glyoxylate + Hydrogen peroxide | cytoplasm | 1.1.3.15 | (C206_RS13220 or C206_RS26085) and unknown gene | -
Glycolate Dehydrogenase (NADP) | glyoxylate + H+ + NADPH => glycolate + NADP+ | cytoplasm | 1.1.1.79 | C206_RS06770 and C206_RS06770 | -
Glycolate oxidase | glycolate + Ubiquinone-8 => glyoxylate + Ubiquinol-8 | cytoplasm | 1.1.3.15 | (C206_RS13225 or C206_RS26080) and (C206_RS13230 or C206_RS26075) and (C206_RS13220 or C206_RS26085) | -
Glycolate oxidase | glycolate + Menaquinone 8 => glyoxylate + Menaquinol 8 | cytoplasm | 1.1.3.15 | (C206_RS13225 or C206_RS26080) and (C206_RS26075 or C206_RS13230) and (C206_RS26085 or C206_RS13220) | -
Glycolate oxidase | 2-Demethylmenaquinone 8 + glycolate => 2-Demethylmenaquinol 8 + glyoxylate | cytoplasm | 1.1.3.15 | (C206_RS26075 or C206_RS13230) and (C206_RS13220 or C206_RS26085) and (C206_RS13225 or C206_RS26080) | -
Phosphoglycolate Phosphatase | 2-phosphonatoglycolate(3-) + H2O => glycolate + phosphate | cytoplasm | 3.1.3.18 | C206_RS05975 or C206_RS14810 | -
L(+)-tartrate dehydratase | L-tartrate => H2O + Oxaloacetate | cytoplasm | 4.2.1.32 | C206_RS20125 or C206_RS20130 | -

Genes: C206_RS21770, C206_RS21760, C206_RS21755, C206_RS21765, C206_RS12350, C206_RS09810, C206_RS12345, 1227924.3.1815_5.peg, 1227924.3.2414_5.peg, C206_RS24185, C206_RS26115, C206_RS09510, C206_RS05605, C206_RS01815, C206_RS07835, C206_RS07300, C206_RS05395, C206_RS17480, C206_RS27380, C206_RS23120, C206_RS17155, 1227924.3.4846_45.peg, 1227924.3.5175_45.peg, C206_RS06770, C206_RS13220, C206_RS26085, C206_RS13225, C206_RS26080, C206_RS13230, C206_RS26075, C206_RS24190, C206_RS26110, C206_RS02410, C206_RS05975, C206_RS14810, C206_RS20125, C206_RS20130, C206_RS26105, C206_RS24195